Pyruvate metabolism in Tenacibaculum dicentrarchi
Subsystem of KBase model GCF_001483385.1, a genome-scale metabolic model of Tenacibaculum dicentrarchi. It holds 3 reactions and 3 genes.
The model file names no subsystems; reactions are grouped by the subsystem or pathway that their identifiers have in BiGG, VMH, KEGG or MetaCyc, so a group may be only a fragment of its pathway.

1. (S)-lactaldehyde:NAD+ oxidoreductase, EC 1.2.1.-, 1.2.1.21, 1.2.1.22
   H2O + NAD + L-Lactaldehyde <-> NADH + 2 H+ + L-Lactate  (cytosol)
   Genes: AUW17_RS12630

2. (S)-Lactate:ferricytochrome-c 2-oxidoreductase, EC 1.1.2.3
   2 Cytochrome c3+ + L-Lactate <-> Pyruvate + 2 H+ + 2 Cytochrome c2+  (cytosol)
   Genes: AUW17_RS07995

3. (S)-Malate:NADP+ oxidoreductase(oxaloacetate-decarboxylating), EC 1.1.1.40
   NADP + L-Malate -> NADPH + CO2 + Pyruvate  (cytosol)
   Genes: AUW17_RS00795